Cardiolipin Biosynthesis CL(18:0/18:1(9Z)/16:1(9Z)/16:1(9Z)) (SMP0093622, PW094643)

Organism: Rattus norvegicus
Category: Metabolic

Description
Cardiolipin (CL) is an important component of the inner mitochondrial membrane where it constitutes about 20% of the total lipid composition. It is essential for the optimal function of numerous enzymes that are involved in mitochondrial energy metabolism (Wikipedia). Cardiolipin biosynthesis occurs mainly in the mitochondria, but there also exists an alternative synthesis route for CDP-diacylglycerol that takes place in the endoplasmic reticulum. This second route may supplement this pathway. All membrane-localized enzymes are coloured dark green in the image. First, dihydroxyacetone phosphate (or glycerone phosphate) from glycolysis is used by the cytosolic enzyme glycerol-3-phosphate dehydrogenase [NAD(+)] to synthesize sn-glycerol 3-phosphate. Second, the mitochondrial outer membrane enzyme glycerol-3-phosphate acyltransferase esterifies an acyl-group to the sn-1 position of sn-glycerol 3-phosphate to form 1-acyl-sn-glycerol 3-phosphate (lysophosphatidic acid or LPA). Third, the enzyme 1-acyl-sn-glycerol-3-phosphate acyltransferase converts LPA into phosphatidic acid (PA or 1,2-diacyl-sn-glycerol 3-phosphate) by esterifying an acyl-group to the sn-2 position of the glycerol backbone. PA is then transferred to the inner mitochondrial membrane to continue cardiolipin synthesis. Fourth, magnesium-dependent phosphatidate cytidylyltransferase catalyzes the conversion of PA into CDP-diacylglycerol. Fifth, CDP-diacylglycerol--glycerol-3-phosphate 3-phosphatidyltransferase synthesizes phosphatidylglycerophosphate (PGP). Sixth, phosphatidylglycerophosphatase and protein-tyrosine phosphatase dephosphorylates PGP to form phosphatidylglycerol (PG). Last, cardiolipin synthase catalyzes the synthesis of cardiolipin by transferring a phosphatidyl group from a second CDP-diacylglycerol to PG. It requires a divalent metal cation cofactor.

Reactions
1. NADH + Dihydroxyacetone phosphate + Hydrogen Ion => NAD + Glycerol 3-phosphate; enzyme: Glycerol-3-phosphate dehydrogenase [NAD(+)], cytoplasmic (Gpd1l)
2. Stearoyl-CoA + Glycerol 3-phosphate => Coenzyme A + LPA(18:0/0:0); enzyme: Glycerol-3-phosphate acyltransferase 2, mitochondrial (Gpat2)
3. LPA(18:0/0:0) + Oleoyl-CoA => Coenzyme A + PA(18:0/18:1(9Z)); enzyme: 1-acylglycerol-3-phosphate O-acyltransferase 1
4. Transport: PA(18:0/18:1(9Z)) [Mitochondrial Outer Membrane] => PA(18:0/18:1(9Z)) [Mitochondrial Inner Membrane]
5. Cytidine triphosphate + PA(18:0/18:1(9Z)) => CDP-DG(18:0/18:1(9Z)) + Pyrophosphate; enzyme: Phosphatidate cytidylyltransferase (Cds2); EC 2.7.7.41
6. CDP-DG(18:0/18:1(9Z)) + Glycerol 3-phosphate => Cytidine monophosphate + PGP(18:0/18:1(9Z)); enzyme: CDP-diacylglycerol--glycerol-3-phosphate 3-phosphatidyltransferase (Pgs1); EC 2.7.8.5
7. Water + PGP(18:0/18:1(9Z)) => PG(18:0/18:1(9Z)) + Phosphate; enzyme: Phosphatidylglycerophosphatase and protein-tyrosine phosphatase 1 (Ptpmt1)
8. PG(18:0/18:1(9Z)) + CDP-DG(16:1(9Z)/16:1(9Z)) => Cytidine monophosphate + CL(18:0/18:1(9Z)/16:1(9Z)/16:1(9Z)); enzyme: Cardiolipin synthase (CMP-forming) (Crls1)

Linked pathways
Glycolysis via Dihydroxyacetone phosphate

Proteins
Phosphatidate cytidylyltransferase (Cds2, G3V8W2); Phosphatidylglycerophosphatase and protein-tyrosine phosphatase 1 (Ptpmt1, G3V7B6); CDP-diacylglycerol--glycerol-3-phosphate 3-phosphatidyltransferase (Pgs1, D4A5W8); Cardiolipin synthase (CMP-forming) (Crls1, Q5U2V5); Glycerol-3-phosphate dehydrogenase [NAD(+)] (Gpd1l, D3ZAP9); Glycerol-3-phosphate acyltransferase 2, mitochondrial (Gpat2, D3ZI76); 1-acylglycerol-3-phosphate O-acyltransferase 1

Metabolites
CDP-DG(16:1(9Z)/16:1(9Z)); CDP-DG(18:0/18:1(9Z)); CL(18:0/18:1(9Z)/16:1(9Z)/16:1(9Z)); Coenzyme A; Cytidine monophosphate; Cytidine triphosphate; Dihydroxyacetone phosphate; Glycerol 3-phosphate; Hydrogen Ion; LPA(18:0/0:0); NAD; NADH; Oleoyl-CoA; PA(18:0/18:1(9Z)); PG(18:0/18:1(9Z)); PGP(18:0/18:1(9Z)); Phosphate; Pyrophosphate; Stearoyl-CoA; Water